A KEGG organism pathway
Organism: Paraburkholderia ginsengisoli (Prokaryotes > Bacteria > Betaproteobacteria > Paraburkholderia) (part 2 of 10)
The steps and any description are KEGG's general ones. This genome's genes are matched to them by orthology.

Reaction sequence 7
4) 2-Oxoglutarate + Enzyme N6-(lipoyl)lysine => [Dihydrolipoyllysine-residue succinyltransferase] S-succinyldihydrolipoyllysine. 2-Oxoglutarate + Thiamin diphosphate <=> 3-Carboxy-1-hydroxypropyl-ThPP + CO2 (R00621, EC 1.2.4.2). Catalysed by 2-oxoglutarate dehydrogenase E1 component: I6I06_05615. Then: 3-Carboxy-1-hydroxypropyl-ThPP + Enzyme N6-(lipoyl)lysine <=> [Dihydrolipoyllysine-residue succinyltransferase] S-succinyldihydrolipoyllysine + Thiamin diphosphate (R03316, EC 1.2.4.2). Catalysed by 2-oxoglutarate dehydrogenase E1 component: I6I06_05615. Alternatively: 2-Oxoglutarate + Enzyme N6-(lipoyl)lysine <=> [Dihydrolipoyllysine-residue succinyltransferase] S-succinyldihydrolipoyllysine + CO2 (R01700, EC 1.2.4.2). Catalysed by 2-oxoglutarate dehydrogenase E1 component: I6I06_05615.
5) [Dihydrolipoyllysine-residue succinyltransferase] S-succinyldihydrolipoyllysine => Succinyl-CoA + Enzyme N6-(dihydrolipoyl)lysine. Succinyl-CoA + Enzyme N6-(dihydrolipoyl)lysine <=> CoA + [Dihydrolipoyllysine-residue succinyltransferase] S-succinyldihydrolipoyllysine (R02570, EC 2.3.1.61). Catalysed by 2-oxoglutarate dehydrogenase E2 component (dihydrolipoamide succinyltransferase): odhB (I6I06_05610).
6) Enzyme N6-(dihydrolipoyl)lysine <=> Enzyme N6-(lipoyl)lysine. Enzyme N6-(dihydrolipoyl)lysine + NAD+ <=> Enzyme N6-(lipoyl)lysine + NADH + H+ (R07618, EC 1.8.1.4). Catalysed by dihydrolipoyl dehydrogenase: lpdA (I6I06_01575), lpdA (I6I06_05605).
7) Succinyl-CoA <=> Succinate. ATP + Succinate + CoA <=> ADP + Orthophosphate + Succinyl-CoA (R00405, EC 6.2.1.5). Catalysed by succinyl-CoA synthetase alpha subunit: sucD (I6I06_14935); succinyl-CoA synthetase beta subunit: sucC (I6I06_14930).
8) Succinate <=> Fumarate. Quinone + Succinate <=> Hydroquinone + Fumarate (R02164, EC 1.3.5.1). Catalysed by succinate dehydrogenase flavoprotein subunit: I6I06_17225; succinate dehydrogenase iron-sulfur subunit: I6I06_17230; succinate dehydrogenase cytochrome b subunit: sdhC (I6I06_17215); succinate dehydrogenase membrane anchor subunit: sdhD (I6I06_17220); succinate dehydrogenase flavoprotein subunit: I6I06_21430; succinate dehydrogenase iron-sulfur subunit: I6I06_21405; succinate dehydrogenase subunit C: I6I06_21410; succinate dehydrogenase subunit D: sdhC (I6I06_21415).
9) Fumarate <=> (S)-Malate. (S)-Malate <=> Fumarate + H2O (R01082, EC 4.2.1.2). Catalysed by fumarate hydratase, class I: I6I06_06370; fumarate hydratase subunit alpha: I6I06_21420; fumarate hydratase, class II: fumC (I6I06_00030).
10) (S)-Malate <=> Oxaloacetate. (S)-Malate + NAD+ <=> Oxaloacetate + NADH + H+ (R00342, EC 1.1.1.37). Catalysed by malate dehydrogenase: I6I06_17205.

Reaction sequence 8
1) Pyruvate <=> (S)-2-Acetolactate. (S)-2-Acetolactate + CO2 <=> 2 Pyruvate (R00226, EC 2.2.1.6). Catalysed by acetolactate synthase I/II/III large subunit: I6I06_06855, I6I06_07230, I6I06_11820, I6I06_27845; acetolactate synthase I/III small subunit: ilvN (I6I06_06850).
2) (S)-2-Acetolactate <=> 3-Hydroxy-3-methyl-2-oxobutanoic acid (R05071, EC 1.1.1.86). Catalysed by ketol-acid reductoisomerase: ilvC (I6I06_06845).
3) 3-Hydroxy-3-methyl-2-oxobutanoic acid => (R)-2,3-Dihydroxy-3-methylbutanoate. (R)-2,3-Dihydroxy-3-methylbutanoate + NADP+ <=> 3-Hydroxy-3-methyl-2-oxobutanoic acid + NADPH + H+ (R04440, EC 1.1.1.86). Catalysed by ketol-acid reductoisomerase: ilvC.
- Alternative to steps 2-3: (S)-2-Acetolactate => (R)-2,3-Dihydroxy-3-methylbutanoate. (R)-2,3-Dihydroxy-3-methylbutanoate + NADP+ <=> (S)-2-Acetolactate + NADPH + H+ (R04439, EC 1.1.1.86). Catalysed by ketol-acid reductoisomerase: ilvC.
4) (R)-2,3-Dihydroxy-3-methylbutanoate <=> 3-Methyl-2-oxobutanoic acid. (R)-2,3-Dihydroxy-3-methylbutanoate <=> 3-Methyl-2-oxobutanoic acid + H2O (R04441, EC 4.2.1.9). Catalysed by dihydroxy-acid dehydratase: ilvD (I6I06_08090), ilvD (I6I06_21070).
5) 3-Methyl-2-oxobutanoic acid <=> L-Valine. L-Valine + 2-Oxoglutarate <=> 3-Methyl-2-oxobutanoic acid + L-Glutamate (R01214, EC 2.6.1.42). Catalysed by branched-chain amino acid aminotransferase: I6I06_15010.
6) New starting compound: 2-Oxobutanoate <=> (S)-2-Aceto-2-hydroxybutanoate. Pyruvate + 2-Oxobutanoate <=> (S)-2-Aceto-2-hydroxybutanoate + CO2 (R08648, EC 2.2.1.6). Catalysed by acetolactate synthase I/II/III large subunit: I6I06_06855, I6I06_07230, I6I06_11820, I6I06_27845; acetolactate synthase I/III small subunit: ilvN.
7) (S)-2-Aceto-2-hydroxybutanoate <=> (R)-3-Hydroxy-3-methyl-2-oxopentanoate (R05069, EC 1.1.1.86). Catalysed by ketol-acid reductoisomerase: ilvC.
8) (R)-3-Hydroxy-3-methyl-2-oxopentanoate => (R)-2,3-Dihydroxy-3-methylpentanoate. (R)-2,3-Dihydroxy-3-methylpentanoate + NADP+ <=> (R)-3-Hydroxy-3-methyl-2-oxopentanoate + NADPH + H+ (R05068, EC 1.1.1.86). Catalysed by ketol-acid reductoisomerase: ilvC.
9) (R)-2,3-Dihydroxy-3-methylpentanoate <=> (S)-3-Methyl-2-oxopentanoic acid. (R)-2,3-Dihydroxy-3-methylpentanoate <=> (S)-3-Methyl-2-oxopentanoic acid + H2O (R05070, EC 4.2.1.9). Catalysed by dihydroxy-acid dehydratase: ilvD.
10) (S)-3-Methyl-2-oxopentanoic acid <=> L-Isoleucine. L-Isoleucine + 2-Oxoglutarate <=> (S)-3-Methyl-2-oxopentanoic acid + L-Glutamate (R02199, EC 2.6.1.42). Catalysed by branched-chain amino acid aminotransferase: I6I06_15010.

Reaction sequence 9
1) L-Glutamate <=> L-Glutamyl-tRNA(Glu). tRNA(Glu) + L-Glutamate + ATP <=> L-Glutamyl-tRNA(Glu) + Diphosphate + AMP (R05578, EC 6.1.1.17). Catalysed by glutamyl-tRNA synthetase: I6I06_02630.
2) L-Glutamyl-tRNA(Glu) <=> (S)-4-Amino-5-oxopentanoate. L-Glutamyl-tRNA(Glu) + NADPH + H+ <=> (S)-4-Amino-5-oxopentanoate + tRNA(Glu) + NADP+ (R04109, EC 1.2.1.70). Catalysed by glutamyl-tRNA reductase: I6I06_13805.
3) (S)-4-Amino-5-oxopentanoate <=> 5-Aminolevulinate. 5-Aminolevulinate <=> (S)-4-Amino-5-oxopentanoate (R02272, EC 5.4.3.8). Catalysed by glutamate-1-semialdehyde 2,1-aminomutase: hemL (I6I06_15975).
4) 5-Aminolevulinate <=> Porphobilinogen. 2 5-Aminolevulinate <=> Porphobilinogen + 2 H2O (R00036, EC 4.2.1.24). Catalysed by porphobilinogen synthase: hemB (I6I06_13345).
5) Porphobilinogen <=> Hydroxymethylbilane. 4 Porphobilinogen + H2O <=> Hydroxymethylbilane + 4 Ammonia (R00084, EC 2.5.1.61). Catalysed by hydroxymethylbilane synthase: hemC (I6I06_07710).
6) Hydroxymethylbilane <=> Uroporphyrinogen III. Hydroxymethylbilane <=> Uroporphyrinogen III + H2O (R03165, EC 4.2.1.75). Catalysed by uroporphyrinogen III methyltransferase / synthase: hemDX (I6I06_07705).
7) Uroporphyrinogen III <=> Coproporphyrinogen III. Uroporphyrinogen III <=> Coproporphyrinogen III + 4 CO2 (R03197, EC 4.1.1.37). Catalysed by uroporphyrinogen decarboxylase: I6I06_11790.
8) Coproporphyrinogen III <=> Protoporphyrinogen IX. Coproporphyrinogen III + Oxygen <=> Protoporphyrinogen IX + 2 CO2 + 2 H2O (R03220, EC 1.3.3.3). Catalysed by coproporphyrinogen III oxidase: hemF (I6I06_07000). Alternatively: Coproporphyrinogen III + 2 S-Adenosyl-L-methionine <=> Protoporphyrinogen IX + 2 CO2 + 2 L-Methionine + 2 5'-Deoxyadenosine (R06895, EC 1.3.98.3). Catalysed by oxygen-independent coproporphyrinogen III oxidase: hemN (I6I06_15865).
9) Protoporphyrinogen IX <=> Protoporphyrin. Protoporphyrinogen IX + 3 Acceptor <=> Protoporphyrin + 3 Reduced acceptor (R12605, EC 1.3.99.-). Catalysed by protoporphyrinogen IX oxidase: I6I06_14545, I6I06_20025.
10) Protoporphyrin <=> Heme. Protoporphyrin + Fe2+ <=> Heme + 2 H+ (R00310, EC 4.98.1.1). Catalysed by protoporphyrin/coproporphyrin ferrochelatase: I6I06_09070.

Reaction sequence 10
1) L-Aspartate <=> 4-Phospho-L-aspartate. ATP + L-Aspartate <=> ADP + 4-Phospho-L-aspartate (R00480, EC 2.7.2.4). Catalysed by aspartate kinase: I6I06_01995.
2) 4-Phospho-L-aspartate <=> L-Aspartate 4-semialdehyde. L-Aspartate 4-semialdehyde + Orthophosphate + NADP+ <=> 4-Phospho-L-aspartate + NADPH + H+ (R02291, EC 1.2.1.11). Catalysed by aspartate-semialdehyde dehydrogenase: asd (I6I06_17270).
3) L-Aspartate 4-semialdehyde <=> (2S,4S)-4-Hydroxy-2,3,4,5-tetrahydrodipicolinate. L-Aspartate 4-semialdehyde + Pyruvate <=> (2S,4S)-4-Hydroxy-2,3,4,5-tetrahydrodipicolinate + H2O (R10147, EC 4.3.3.7). Catalysed by 4-hydroxy-tetrahydrodipicolinate synthase: I6I06_01785, dapA (I6I06_19710), I6I06_27940.
4) (2S,4S)-4-Hydroxy-2,3,4,5-tetrahydrodipicolinate <=> 2,3,4,5-Tetrahydrodipicolinate. 2,3,4,5-Tetrahydrodipicolinate + NAD+ + H2O <=> (2S,4S)-4-Hydroxy-2,3,4,5-tetrahydrodipicolinate + NADH + H+ (R04198, EC 1.17.1.8). Catalysed by 4-hydroxy-tetrahydrodipicolinate reductase: dapB (I6I06_14510). Alternatively: 2,3,4,5-Tetrahydrodipicolinate + NADP+ + H2O <=> (2S,4S)-4-Hydroxy-2,3,4,5-tetrahydrodipicolinate + NADPH + H+ (R04199, EC 1.17.1.8). Catalysed by 4-hydroxy-tetrahydrodipicolinate reductase: dapB.
5) 2,3,4,5-Tetrahydrodipicolinate <=> N-Succinyl-2-L-amino-6-oxoheptanedioate. Succinyl-CoA + 2,3,4,5-Tetrahydrodipicolinate + H2O <=> CoA + N-Succinyl-2-L-amino-6-oxoheptanedioate (R04365, EC 2.3.1.117). Catalysed by 2,3,4,5-tetrahydropyridine-2,6-dicarboxylate N-succinyltransferase: dapD (I6I06_02795).
6) N-Succinyl-2-L-amino-6-oxoheptanedioate <=> N-Succinyl-LL-2,6-diaminoheptanedioate. N-Succinyl-LL-2,6-diaminoheptanedioate + 2-Oxoglutarate <=> N-Succinyl-2-L-amino-6-oxoheptanedioate + L-Glutamate (R04475, EC 2.6.1.17). Catalysed by acetylornithine/N-succinyldiaminopimelate aminotransferase: I6I06_15705; N-succinyldiaminopimelate aminotransferase: I6I06_02800.
7) N-Succinyl-LL-2,6-diaminoheptanedioate <=> LL-2,6-Diaminoheptanedioate. N-Succinyl-LL-2,6-diaminoheptanedioate + H2O <=> Succinate + LL-2,6-Diaminoheptanedioate (R02734, EC 3.5.1.18). Catalysed by succinyl-diaminopimelate desuccinylase: dapE (I6I06_02785).
8) LL-2,6-Diaminoheptanedioate <=> meso-2,6-Diaminoheptanedioate (R02735, EC 5.1.1.7). Catalysed by diaminopimelate epimerase: dapF (I6I06_10940).
9) meso-2,6-Diaminoheptanedioate <=> L-Lysine. meso-2,6-Diaminoheptanedioate <=> L-Lysine + CO2 (R00451, EC 4.1.1.20). Catalysed by diaminopimelate decarboxylase: lysA (I6I06_13380), lysA (I6I06_27725).

Reaction sequence 11
1) Cob(II)yrinate a,c diamide <=> Adenosyl cobyrinate a,c diamide. 2 ATP + 2 Cob(II)yrinate a,c diamide + [Reduced NADPH---hemoprotein reductase] <=> 2 Triphosphate + 2 Adenosyl cobyrinate a,c diamide + [Oxidized NADPH---hemoprotein reductase] (R12184, EC 2.5.1.17). Catalysed by cob(I)alamin adenosyltransferase: I6I06_09125; cob(I)alamin adenosyltransferase: cobO (I6I06_21760).
2) Adenosyl cobyrinate a,c diamide <=> Adenosyl cobyrinate hexaamide. Adenosyl cobyrinate a,c diamide + 4 L-Glutamine + 4 ATP + 4 H2O <=> Adenosyl cobyrinate hexaamide + 4 L-Glutamate + 4 Orthophosphate + 4 ADP (R05225, EC 6.3.5.10). Catalysed by adenosylcobyric acid synthase: I6I06_08000.
3) Adenosyl cobyrinate hexaamide <=> Adenosyl cobinamide. ATP + Adenosyl cobyrinate hexaamide + (R)-1-Aminopropan-2-ol <=> ADP + Orthophosphate + Adenosyl cobinamide (R07302, EC 6.3.1.10). Catalysed by cobalamin biosynthesis protein CobC: I6I06_08015; adenosylcobinamide-phosphate synthase: I6I06_08010, I6I06_16770.
4) Adenosyl cobinamide <=> Adenosyl cobinamide phosphate. Adenosyl cobinamide + ATP <=> Adenosyl cobinamide phosphate + ADP (R05221, EC 2.7.1.156). Catalysed by adenosylcobinamide kinase / adenosylcobinamide-phosphate guanylyltransferase: cobU (I6I06_08005). Alternatively: Adenosyl cobinamide + GTP <=> Adenosyl cobinamide phosphate + GDP (R06558, EC 2.7.1.156). Catalysed by adenosylcobinamide kinase / adenosylcobinamide-phosphate guanylyltransferase: cobU.
- Alternative to steps 3-4: Adenosyl cobyrinate hexaamide <=> Adenosyl cobinamide phosphate. Adenosyl cobyrinate hexaamide + D-1-Aminopropan-2-ol O-phosphate + ATP <=> Adenosyl cobinamide phosphate + ADP + Orthophosphate (R06529, EC 6.3.1.10). Catalysed by cobalamin biosynthesis protein CobC: I6I06_08015; adenosylcobinamide-phosphate synthase: I6I06_08010, I6I06_16770.
5) Adenosyl cobinamide phosphate <=> Adenosine-GDP-cobinamide. Adenosyl cobinamide phosphate + GTP <=> Adenosine-GDP-cobinamide + Diphosphate (R05222, EC 2.7.7.62). Catalysed by adenosylcobinamide kinase / adenosylcobinamide-phosphate guanylyltransferase: cobU.
6) New starting compound: Dimethylbenzimidazole <=> N1-(5-Phospho-alpha-D-ribosyl)-5,6-dimethylbenzimidazole. Nicotinate D-ribonucleotide + Dimethylbenzimidazole <=> Nicotinate + N1-(5-Phospho-alpha-D-ribosyl)-5,6-dimethylbenzimidazole + H+ (R04148, EC 2.4.2.21). Catalysed by nicotinate-nucleotide--dimethylbenzimidazole phosphoribosyltransferase: cobT (I6I06_08035).
7) N1-(5-Phospho-alpha-D-ribosyl)-5,6-dimethylbenzimidazole <=> alpha-Ribazole. N1-(5-Phospho-alpha-D-ribosyl)-5,6-dimethylbenzimidazole + H2O <=> alpha-Ribazole + Orthophosphate (R04594, EC 3.1.3.73). Catalysed by alpha-ribazole phosphatase: cobC (I6I06_08025).
8) Adenosine-GDP-cobinamide + alpha-Ribazole <=> Cobamide coenzyme. Cobamide coenzyme + GMP <=> Adenosine-GDP-cobinamide + alpha-Ribazole (R05223, EC 2.7.8.26). Catalysed by adenosylcobinamide-GDP ribazoletransferase: I6I06_08030.

Reaction sequence 12 (genes listed for only part of it)
1) 5-Phospho-alpha-D-ribose 1-diphosphate <=> 1-(5-Phospho-D-ribosyl)-ATP. 1-(5-Phospho-D-ribosyl)-ATP + Diphosphate <=> ATP + 5-Phospho-alpha-D-ribose 1-diphosphate (R01071, EC 2.4.2.17). Catalysed by ATP phosphoribosyltransferase: I6I06_13605; ATP phosphoribosyltransferase regulatory subunit: I6I06_01870.
2) 1-(5-Phospho-D-ribosyl)-ATP <=> Phosphoribosyl-AMP. 1-(5-Phospho-D-ribosyl)-ATP + H2O <=> Phosphoribosyl-AMP + Diphosphate (R04035, EC 3.6.1.31). Catalysed by phosphoribosyl-ATP pyrophosphohydrolase: I6I06_13645.
3) Phosphoribosyl-AMP <=> 5-(5-Phospho-D-ribosylaminoformimino)-1-(5-phosphoribosyl)-imidazole-4-carboxamide. Phosphoribosyl-AMP + H2O <=> 5-(5-Phospho-D-ribosylaminoformimino)-1-(5-phosphoribosyl)-imidazole-4-carboxamide (R04037, EC 3.5.4.19). Catalysed by phosphoribosyl-AMP cyclohydrolase: hisI (I6I06_13640).
4) 5-(5-Phospho-D-ribosylaminoformimino)-1-(5-phosphoribosyl)-imidazole-4-carboxamide <=> N-(5'-Phospho-D-1'-ribulosylformimino)-5-amino-1-(5''-phospho-D-ribosyl)-4-imidazolecarboxamide (R04640, EC 5.3.1.16). Catalysed by phosphoribosylformimino-5-aminoimidazole carboxamide ribotide isomerase: hisA (I6I06_13630), I6I06_22580.
5) N-(5'-Phospho-D-1'-ribulosylformimino)-5-amino-1-(5''-phospho-D-ribosyl)-4-imidazolecarboxamide <=> D-erythro-1-(Imidazol-4-yl)glycerol 3-phosphate. N-(5'-Phospho-D-1'-ribulosylformimino)-5-amino-1-(5''-phospho-D-ribosyl)-4-imidazolecarboxamide + L-Glutamine <=> D-erythro-1-(Imidazol-4-yl)glycerol 3-phosphate + 1-(5'-Phosphoribosyl)-5-amino-4-imidazolecarboxamide + L-Glutamate (R04558, EC 4.3.2.10). Catalysed by imidazole glycerol-phosphate synthase subunit HisF: hisF (I6I06_13635); imidazole glycerol-phosphate synthase subunit HisH: hisH (I6I06_13625).
6) D-erythro-1-(Imidazol-4-yl)glycerol 3-phosphate <=> 3-(Imidazol-4-yl)-2-oxopropyl phosphate. D-erythro-1-(Imidazol-4-yl)glycerol 3-phosphate <=> 3-(Imidazol-4-yl)-2-oxopropyl phosphate + H2O (R03457, EC 4.2.1.19). Catalysed by imidazoleglycerol-phosphate dehydratase: hisB (I6I06_13620).
7) 3-(Imidazol-4-yl)-2-oxopropyl phosphate <=> L-Histidinol phosphate. L-Histidinol phosphate + 2-Oxoglutarate <=> 3-(Imidazol-4-yl)-2-oxopropyl phosphate + L-Glutamate (R03243, EC 2.6.1.9). Catalysed by histidinol-phosphate aminotransferase: I6I06_09820, I6I06_13615, I6I06_16605, I6I06_29075.
8) L-Histidinol phosphate <=> L-Histidinol. Reaction R03013. No gene is listed for this step.
9) L-Histidinol <=> L-Histidinal. L-Histidinol + NAD+ <=> L-Histidinal + NADH + H+ (R03012, EC 1.1.1.23). Catalysed by histidinol dehydrogenase: hisD (I6I06_13610).
10) L-Histidinal <=> L-Histidine. L-Histidinal + H2O + NAD+ <=> L-Histidine + NADH + H+ (R01163, EC 1.1.1.23). Catalysed by histidinol dehydrogenase: hisD.

Reaction sequence 13
1) Oxaloacetate <=> Phosphoenolpyruvate. GTP + Oxaloacetate <=> GDP + Phosphoenolpyruvate + CO2 (R00431, EC 4.1.1.32). Catalysed by phosphoenolpyruvate carboxykinase (GTP): I6I06_11180. Alternatively: ITP + Oxaloacetate <=> IDP + Phosphoenolpyruvate + CO2 (R00726, EC 4.1.1.32). Catalysed by phosphoenolpyruvate carboxykinase (GTP): I6I06_11180.
2) Phosphoenolpyruvate <=> 2-Phospho-D-glycerate. 2-Phospho-D-glycerate <=> Phosphoenolpyruvate + H2O (R00658, EC 4.2.1.11). Catalysed by enolase 1/2/3: eno (I6I06_01725).
3) 2-Phospho-D-glycerate <=> 3-Phospho-D-glycerate (R01518, EC 5.4.2.11). Catalysed by 2,3-bisphosphoglycerate-dependent phosphoglycerate mutase: gpmA (I6I06_10045); 2,3-bisphosphoglycerate-dependent phosphoglycerate mutase: I6I06_14665.
4) 3-Phospho-D-glycerate <=> 3-Phospho-D-glyceroyl phosphate. Reaction R01512 (I6I06_15025), as in step 2 of reaction sequence 3.
5) 3-Phospho-D-glyceroyl phosphate <=> D-Glyceraldehyde 3-phosphate. Reaction R01061 (gap), as in step 3 of reaction sequence 3.
6) D-Glyceraldehyde 3-phosphate <=> Glycerone phosphate. Reaction R01015 (I6I06_06800), as in step 4 of reaction sequence 3.
7) Glycerone phosphate + D-Glyceraldehyde 3-phosphate <=> D-Fructose 1,6-bisphosphate. Reaction R01068 (I6I06_22980, I6I06_15035, I6I06_22515), as in step 5 of reaction sequence 3.
8) D-Fructose 1,6-bisphosphate <=> D-Fructose 6-phosphate. Reaction R00762 (I6I06_22530, I6I06_16190), as in step 6 of reaction sequence 3.

Reaction sequence 14
1) Chorismate <=> 4-Hydroxybenzoate. 4-Hydroxybenzoate + Pyruvate <=> Chorismate (R01302, EC 4.1.3.40). Catalysed by chorismate lyase: I6I06_07365.
2) 4-Hydroxybenzoate + all-trans-Polyprenyl diphosphate <=> 4-Hydroxy-3-polyprenylbenzoate. all-trans-Polyprenyl diphosphate + 4-Hydroxybenzoate <=> 4-Hydroxy-3-polyprenylbenzoate + Diphosphate (R05000, EC 2.5.1.39). Catalysed by 4-hydroxybenzoate polyprenyltransferase: ubiA (I6I06_09160).
3) 4-Hydroxy-3-polyprenylbenzoate <=> 2-Polyprenylphenol. 2-Polyprenylphenol + CO2 <=> 4-Hydroxy-3-polyprenylbenzoate (R04985, EC 4.1.1.98). Catalysed by 4-hydroxy-3-polyprenylbenzoate decarboxylase: I6I06_15935; flavin prenyltransferase: I6I06_13785.
4) 2-Polyprenylphenol <=> 2-Polyprenyl-6-hydroxyphenol. 2-Polyprenylphenol + NADPH + H+ + Oxygen <=> 2-Polyprenyl-6-hydroxyphenol + NADP+ + H2O (R08768, EC 1.14.13.240). Catalysed by 2-polyprenylphenol 6-hydroxylase: I6I06_13875.
5) 2-Polyprenyl-6-hydroxyphenol <=> 2-Polyprenyl-6-methoxyphenol. 2-Polyprenyl-6-hydroxyphenol + S-Adenosyl-L-methionine <=> 2-Polyprenyl-6-methoxyphenol + S-Adenosyl-L-homocysteine (R08769, EC 2.1.1.222). Catalysed by 2-polyprenyl-6-hydroxyphenyl methylase / 3-demethylubiquinone-9 3-methyltransferase: ubiG (I6I06_16575).
6) 2-Polyprenyl-6-methoxyphenol <=> 2-Methoxy-6-all-trans-polyprenyl-1,4-benzoquinol. 2-Polyprenyl-6-methoxyphenol + Oxygen <=> 2-Methoxy-6-all-trans-polyprenyl-1,4-benzoquinol + H2O (R12658, EC 1.14.13.-). Catalysed by 2-octaprenyl-6-methoxyphenol hydroxylase: I6I06_14710.
7) 2-Methoxy-6-all-trans-polyprenyl-1,4-benzoquinol <=> 5-Methoxy-2-methyl-3-(all-trans-polyprenyl)benzene-1,4-diol. S-Adenosyl-L-methionine + 2-Methoxy-6-all-trans-polyprenyl-1,4-benzoquinol <=> S-Adenosyl-L-homocysteine + 5-Methoxy-2-methyl-3-(all-trans-polyprenyl)benzene-1,4-diol (R09737, EC 2.1.1.201). Catalysed by demethylmenaquinone methyltransferase / 2-methoxy-6-polyprenyl-1,4-benzoquinol methylase: ubiE (I6I06_09510).
8) 5-Methoxy-2-methyl-3-(all-trans-polyprenyl)benzene-1,4-diol <=> 3-Demethylubiquinol. 5-Methoxy-2-methyl-3-(all-trans-polyprenyl)benzene-1,4-diol + Reduced acceptor + Oxygen <=> 3-Demethylubiquinol + Acceptor + H2O (R12067, EC 1.14.99.60). Catalysed by 3-demethoxyubiquinol 3-hydroxylase: coq7 (I6I06_14025).
9) 3-Demethylubiquinol <=> Ubiquinol. S-Adenosyl-L-methionine + 3-Demethylubiquinol <=> S-Adenosyl-L-homocysteine + Ubiquinol (R12657, EC 2.1.1.64). Catalysed by 2-polyprenyl-6-hydroxyphenyl methylase / 3-demethylubiquinone-9 3-methyltransferase: ubiG.

Reaction sequence 15
1) Oxaloacetate + Propanoyl-CoA <=> 2-Methylcitrate. 2-Methylcitrate + CoA <=> Propanoyl-CoA + Oxaloacetate + H2O (R00931, EC 2.3.3.5). Catalysed by 2-methylcitrate synthase: prpC.
2) 2-Methylcitrate <=> 2-Methyl-trans-aconitate. 2-Methylcitrate <=> 2-Methyl-trans-aconitate + H2O (R11263, EC 4.2.1.117). Catalysed by 2-methylcitrate dehydratase (2-methyl-trans-aconitate forming): acnD (I6I06_18890).
3) 2-Methyl-trans-aconitate <=> (Z)-But-2-ene-1,2,3-tricarboxylate (R11264, EC 5.3.3.-). Catalysed by 2-methylaconitate isomerase: prpF (I6I06_18895).
- Alternative to steps 2-3: 2-Methylcitrate <=> (Z)-But-2-ene-1,2,3-tricarboxylate. 2-Methylcitrate <=> (Z)-But-2-ene-1,2,3-tricarboxylate + H2O (R04424, EC 4.2.1.79). Catalysed by 2-methylcitrate dehydratase: I6I06_17185.
4) (Z)-But-2-ene-1,2,3-tricarboxylate <=> (2S,3R)-3-Hydroxybutane-1,2,3-tricarboxylate. (2S,3R)-3-Hydroxybutane-1,2,3-tricarboxylate <=> (Z)-But-2-ene-1,2,3-tricarboxylate + H2O (R04425, EC 4.2.1.99). Catalysed by aconitate hydratase A / 2-methylisocitrate dehydratase: acnA.
5) (2S,3R)-3-Hydroxybutane-1,2,3-tricarboxylate <=> Succinate. (2S,3R)-3-Hydroxybutane-1,2,3-tricarboxylate <=> Pyruvate + Succinate (R00409, EC 4.1.3.30). Catalysed by isocitrate/methylisocitrate lyase: aceA (I6I06_02700).
6) Succinate <=> Fumarate. Reaction R02164 (I6I06_17225, I6I06_17230, sdhC, sdhD, I6I06_21430, I6I06_21405, I6I06_21410), as in step 8 of reaction sequence 7.
7) Fumarate <=> (S)-Malate. Reaction R01082 (I6I06_06370, I6I06_21420, fumC), as in step 9 of reaction sequence 7.
8) (S)-Malate <=> Oxaloacetate. Reaction R00342 (I6I06_17205), as in step 10 of reaction sequence 7.

Reaction sequence 16
1) ADP <=> dADP. dADP + Thioredoxin disulfide + H2O <=> Thioredoxin + ADP (R02017, EC 1.17.4.1). Catalysed by ribonucleoside-diphosphate reductase alpha chain: I6I06_14250, I6I06_21535; ribonucleoside-diphosphate reductase beta chain: I6I06_14255.
2) dADP <=> dATP. ATP + dADP <=> ADP + dATP (R01137, EC 2.7.4.6). Catalysed by nucleoside-diphosphate kinase: ndk (I6I06_01805).
3) New starting compound: GDP <=> dGDP. dGDP + Thioredoxin disulfide + H2O <=> GDP + Thioredoxin (R02019, EC 1.17.4.1). Catalysed by ribonucleoside-diphosphate reductase alpha chain: I6I06_14250, I6I06_21535; ribonucleoside-diphosphate reductase beta chain: I6I06_14255.
4) dGDP <=> dGTP. ATP + dGDP <=> ADP + dGTP (R01857, EC 2.7.4.6). Catalysed by nucleoside-diphosphate kinase: ndk.
5) New starting compound: CDP <=> dCDP. dCDP + Thioredoxin disulfide + H2O <=> Thioredoxin + CDP (R02024, EC 1.17.4.1). Catalysed by ribonucleoside-diphosphate reductase alpha chain: I6I06_14250, I6I06_21535; ribonucleoside-diphosphate reductase beta chain: I6I06_14255.
6) dCDP <=> dCTP. ATP + dCDP <=> ADP + dCTP (R02326, EC 2.7.4.6). Catalysed by nucleoside-diphosphate kinase: ndk.
7) New starting compound: UDP <=> dUDP. dUDP + Thioredoxin disulfide + H2O <=> Thioredoxin + UDP (R02018, EC 1.17.4.1). Catalysed by ribonucleoside-diphosphate reductase alpha chain: I6I06_14250, I6I06_21535; ribonucleoside-diphosphate reductase beta chain: I6I06_14255.
8) dUDP <=> dUTP. ATP + dUDP <=> ADP + dUTP (R02331, EC 2.7.4.6). Catalysed by nucleoside-diphosphate kinase: ndk.

Reaction sequence 17
1) L-Aspartate <=> Iminoaspartate. L-Aspartate + Oxygen <=> Iminoaspartate + Hydrogen peroxide (R00481, EC 1.4.3.16). Catalysed by L-aspartate oxidase: nadB (I6I06_15645). Alternatively: L-Aspartate + NAD+ <=> Iminoaspartate + NADH + H+ (R07410, EC 1.4.1.21). Catalysed by aspartate dehydrogenase: I6I06_27840. Alternatively: L-Aspartate + NADP+ <=> Iminoaspartate + NADPH + H+ (R07407, EC 1.4.1.21). Catalysed by aspartate dehydrogenase: I6I06_27840.
2) Iminoaspartate <=> Quinolinate. Quinolinate + 2 H2O + Orthophosphate <=> Iminoaspartate + Glycerone phosphate (R04292, EC 2.5.1.72). Catalysed by quinolinate synthase: nadA (I6I06_15635).
3) Quinolinate <=> Nicotinate D-ribonucleotide. Nicotinate D-ribonucleotide + Diphosphate + CO2 <=> Quinolinate + 5-Phospho-alpha-D-ribose 1-diphosphate (R03348, EC 2.4.2.19). Catalysed by nicotinate-nucleotide pyrophosphorylase (carboxylating): I6I06_15640.
4) Nicotinate D-ribonucleotide <=> Deamino-NAD+. ATP + Nicotinate D-ribonucleotide <=> Diphosphate + Deamino-NAD+ (R03005, EC 2.7.7.18). Catalysed by nicotinate-nucleotide adenylyltransferase: I6I06_07005.
5) Deamino-NAD+ <=> NAD+. ATP + Deamino-NAD+ + Ammonia <=> AMP + Diphosphate + NAD+ (R00189, EC 6.3.1.5). Catalysed by NAD+ synthase: nadE (I6I06_20690). Alternatively: ATP + Deamino-NAD+ + L-Glutamine + H2O <=> AMP + Diphosphate + NAD+ + L-Glutamate (R00257, EC 6.3.5.1). Catalysed by NAD+ synthase (glutamine-hydrolysing): I6I06_07610.

Reaction sequence 18
1) Benzoate <=> (1R,6S)-1,6-Dihydroxycyclohexa-2,4-diene-1-carboxylate. Benzoate + NADH + H+ + Oxygen <=> (1R,6S)-1,6-Dihydroxycyclohexa-2,4-diene-1-carboxylate + NAD+ (R05621, EC 1.14.12.10). Catalysed by benzoate/toluate 1,2-dioxygenase subunit alpha: I6I06_20435; benzoate/toluate 1,2-dioxygenase subunit beta: benB (I6I06_20440); benzoate/toluate 1,2-dioxygenase reductase component: I6I06_20445.
2) (1R,6S)-1,6-Dihydroxycyclohexa-2,4-diene-1-carboxylate <=> Catechol. (1R,6S)-1,6-Dihydroxycyclohexa-2,4-diene-1-carboxylate + NAD+ <=> Catechol + NADH + CO2 + H+ (R00813, EC 1.3.1.25). Catalysed by dihydroxycyclohexadiene carboxylate dehydrogenase: I6I06_20450, I6I06_20465.
3) New starting compound: Toluate <=> cis-1,2-Dihydroxy-4-methylcyclohexa-3,5-diene-1-carboxylate. Toluate + Oxygen + NADH + H+ <=> cis-1,2-Dihydroxy-4-methylcyclohexa-3,5-diene-1-carboxylate + NAD+ (R05290, EC 1.14.12.-). Catalysed by benzoate/toluate 1,2-dioxygenase subunit alpha: I6I06_20435; benzoate/toluate 1,2-dioxygenase subunit beta: benB; benzoate/toluate 1,2-dioxygenase reductase component: I6I06_20445.
4) cis-1,2-Dihydroxy-4-methylcyclohexa-3,5-diene-1-carboxylate <=> 4-Methylcatechol. cis-1,2-Dihydroxy-4-methylcyclohexa-3,5-diene-1-carboxylate + NAD+ <=> 4-Methylcatechol + CO2 + NADH + H+ (R05292, EC 1.3.1.67). Catalysed by dihydroxycyclohexadiene carboxylate dehydrogenase: I6I06_20450, I6I06_20465.
5) New starting compound: o-Toluate <=> 1,2-Dihydroxy-6-methylcyclohexa-3,5-dienecarboxylate. o-Toluate + Oxygen + NADH + H+ <=> 1,2-Dihydroxy-6-methylcyclohexa-3,5-dienecarboxylate + NAD+ (R05428, EC 1.14.12.-). Catalysed by benzoate/toluate 1,2-dioxygenase subunit alpha: I6I06_20435; benzoate/toluate 1,2-dioxygenase subunit beta: benB; benzoate/toluate 1,2-dioxygenase reductase component: I6I06_20445.
6) 1,2-Dihydroxy-6-methylcyclohexa-3,5-dienecarboxylate <=> 2,3-Dihydroxytoluene. 1,2-Dihydroxy-6-methylcyclohexa-3,5-dienecarboxylate + NAD+ <=> 2,3-Dihydroxytoluene + NADH + CO2 + H+ (R05314, EC 1.3.1.68). Catalysed by dihydroxycyclohexadiene carboxylate dehydrogenase: I6I06_20450, I6I06_20465.
7) New starting compound: m-Methylbenzoate <=> 1,6-Dihydroxy-5-methylcyclohexa-2,4-dienecarboxylate. m-Methylbenzoate + NADH + Oxygen + H+ <=> 1,6-Dihydroxy-5-methylcyclohexa-2,4-dienecarboxylate + NAD+ (R05665, EC 1.14.12.-). Catalysed by benzoate/toluate 1,2-dioxygenase subunit alpha: I6I06_20435; benzoate/toluate 1,2-dioxygenase subunit beta: benB; benzoate/toluate 1,2-dioxygenase reductase component: I6I06_20445.
8) 1,6-Dihydroxy-5-methylcyclohexa-2,4-dienecarboxylate <=> 2,3-Dihydroxytoluene. 1,6-Dihydroxy-5-methylcyclohexa-2,4-dienecarboxylate + NAD+ <=> 2,3-Dihydroxytoluene + CO2 + NADH + H+ (R05309, EC 1.3.1.-). Catalysed by dihydroxycyclohexadiene carboxylate dehydrogenase: I6I06_20450, I6I06_20465.

Reaction sequence 19
1) GTP <=> Formamidopyrimidine nucleoside triphosphate. Reaction R00428 (folE, I6I06_17585), as in step 1 of reaction sequence 4.
2) Formamidopyrimidine nucleoside triphosphate <=> 2,5-Diaminopyrimidine nucleoside triphosphate. Reaction R05046 (folE, I6I06_17585), as in step 2 of reaction sequence 4.
3) 2,5-Diaminopyrimidine nucleoside triphosphate <=> 2,5-Diamino-6-(5'-triphosphoryl-3',4'-trihydroxy-2'-oxopentyl)-amino-4-oxopyrimidine. Reaction R05048 (folE, I6I06_17585), as in step 3 of reaction sequence 4.
4) 2,5-Diamino-6-(5'-triphosphoryl-3',4'-trihydroxy-2'-oxopentyl)-amino-4-oxopyrimidine <=> 7,8-Dihydroneopterin 3'-triphosphate. Reaction R04639 (folE, I6I06_17585), as in step 4 of reaction sequence 4.
5) 7,8-Dihydroneopterin 3'-triphosphate <=> 6-Carboxy-5,6,7,8-tetrahydropterin. 7,8-Dihydroneopterin 3'-triphosphate + H2O <=> 6-Carboxy-5,6,7,8-tetrahydropterin + Acetaldehyde + Triphosphate (R09959, EC 4.1.2.50). Catalysed by 6-pyruvoyltetrahydropterin/6-carboxytetrahydropterin synthase: queD (I6I06_11095).
6) 6-Carboxy-5,6,7,8-tetrahydropterin <=> 7-Carboxy-7-carbaguanine. 6-Carboxy-5,6,7,8-tetrahydropterin <=> 7-Carboxy-7-carbaguanine + Ammonia (R10002, EC 4.3.99.3). Catalysed by 7-carboxy-7-deazaguanine synthase: queE (I6I06_11100).
7) 7-Carboxy-7-carbaguanine <=> 7-Cyano-7-carbaguanine. 2 ATP + Ammonia + 7-Carboxy-7-carbaguanine <=> 2 AMP + 2 Diphosphate + 7-Cyano-7-carbaguanine (R09978, EC 6.3.4.20). Catalysed by 7-cyano-7-deazaguanine synthase: queC (I6I06_11105).
8) 7-Cyano-7-carbaguanine <=> 7-Aminomethyl-7-carbaguanine. 7-Aminomethyl-7-carbaguanine + 2 NADP+ <=> 7-Cyano-7-carbaguanine + 2 NADPH + 2 H+ (R07605, EC 1.7.1.13). Catalysed by 7-cyano-7-deazaguanine reductase: queF (I6I06_09540).

Reaction sequence 20
1) Phosphoenolpyruvate + D-Erythrose 4-phosphate <=> 2-Dehydro-3-deoxy-D-arabino-heptonate 7-phosphate. Phosphoenolpyruvate + D-Erythrose 4-phosphate + H2O <=> 2-Dehydro-3-deoxy-D-arabino-heptonate 7-phosphate + Orthophosphate (R01826, EC 2.5.1.54). Catalysed by 3-deoxy-7-phosphoheptulonate synthase: aroG (I6I06_09110), I6I06_24460.
2) 2-Dehydro-3-deoxy-D-arabino-heptonate 7-phosphate <=> 3-Dehydroquinate. 2-Dehydro-3-deoxy-D-arabino-heptonate 7-phosphate <=> 3-Dehydroquinate + Orthophosphate (R03083, EC 4.2.3.4). Catalysed by 3-dehydroquinate synthase: aroB (I6I06_13425).
3) 3-Dehydroquinate <=> 3-Dehydroshikimate. 3-Dehydroquinate <=> 3-Dehydroshikimate + H2O (R03084, EC 4.2.1.10). Catalysed by 3-dehydroquinate dehydratase II: aroQ (I6I06_14305), aroQ (I6I06_20155), aroQ (I6I06_25155), I6I06_26710.
4) 3-Dehydroshikimate <=> Shikimate. Shikimate + NADP+ <=> 3-Dehydroshikimate + NADPH + H+ (R02413, EC 1.1.1.25). Catalysed by shikimate dehydrogenase: aroE (I6I06_14335).
5) Shikimate <=> Shikimate 3-phosphate. ATP + Shikimate <=> ADP + Shikimate 3-phosphate (R02412, EC 2.7.1.71). Catalysed by shikimate kinase: I6I06_13420.
6) Shikimate 3-phosphate <=> 5-O-(1-Carboxyvinyl)-3-phosphoshikimate. Phosphoenolpyruvate + Shikimate 3-phosphate <=> Orthophosphate + 5-O-(1-Carboxyvinyl)-3-phosphoshikimate (R03460, EC 2.5.1.19). Catalysed by 3-phosphoshikimate 1-carboxyvinyltransferase: aroA (I6I06_16615).
7) 5-O-(1-Carboxyvinyl)-3-phosphoshikimate <=> Chorismate. 5-O-(1-Carboxyvinyl)-3-phosphoshikimate <=> Chorismate + Orthophosphate (R01714, EC 4.2.3.5). Catalysed by chorismate synthase: aroC (I6I06_00900).

Reaction sequence 21 (genes listed for only part of it)
1) trans-Cinnamate <=> cis-3-(3-Carboxyethenyl)-3,5-cyclohexadiene-1,2-diol. trans-Cinnamate + Oxygen + NADH + H+ <=> cis-3-(3-Carboxyethenyl)-3,5-cyclohexadiene-1,2-diol + NAD+ (R06783, EC 1.14.12.19). Catalysed by 3-phenylpropionate/trans-cinnamate dioxygenase ferredoxin reductase component: I6I06_27825; 3-phenylpropionate/trans-cinnamate dioxygenase ferredoxin component: I6I06_27885.
2) cis-3-(3-Carboxyethenyl)-3,5-cyclohexadiene-1,2-diol <=> trans-2,3-Dihydroxycinnamate. Reaction R06785. No gene is listed for this step.
3) From the substrate of step 1: trans-Cinnamate <=> trans-3-Hydroxycinnamate. Reaction R06781. No gene is listed for this step.

The pathway described above: Metabolic pathways - Paraburkholderia ginsengisoli
KEGG pathway pgis01100
